One subsystem of AGORA2 Bacteroides pyogenes JCM 10003, a genome-scale metabolic model of Bacteroides pyogenes JCM 10003, version 2.01: 18 reactions and 2 genes.

reaction | equation | compartment | EC | gene rule | PMID
Hydrolysis of L-alanyl-L-aspartate | L-alanyl-L-aspartate + H2O <=> L-alanine + L-aspartate | cytosol | 3.4.11.23 | JCM10003_RS06560 or JCM10003_RS01725 | -
Hydrolysis of L-alanyl-L-glutamine | L-alanyl-L-glutamine + H2O <=> L-alanine + L-glutamine | cytosol | 3.4.11.23 | JCM10003_RS06560 or JCM10003_RS01725 | -
Hydrolysis of L-alanyl-L-glutamate | L-alanyl-L-glutamate + H2O <=> L-alanine + L-glutamate | cytosol | 3.4.11.23 | JCM10003_RS06560 or JCM10003_RS01725 | -
Hydrolysis of L-alanylglycine | L-alanylglycine + H2O <=> L-alanine + Glycine | cytosol | 3.4.11.23 | JCM10003_RS06560 or JCM10003_RS01725 | -
Hydrolysis of L-alanyl-L-histidine | L-alanyl-L-histidine + H2O <=> L-alanine + L-histidine | cytosol | 3.4.11.23 | JCM10003_RS06560 or JCM10003_RS01725 | -
Hydrolysis of L-alanyl-L-leucine | L-alanyl-L-leucine + H2O <=> L-alanine + L-leucine | cytosol | 3.4.11.23 | JCM10003_RS06560 or JCM10003_RS01725 | -
Hydrolysis of L-alanyl-L-threonine | L-alanyl-L-threonine + H2O <=> L-alanine + L-threonine | cytosol | 3.4.11.23 | JCM10003_RS01725 or JCM10003_RS06560 | -
Hydrolysis of L-methionyl-L-alanine | H2O + L-methionyl-L-alanine <=> L-alanine + L-methionine | cytosol | 3.4.11.23 | JCM10003_RS06560 or JCM10003_RS01725 | -
Hydrolysis of Glycyl-L-methionine | Glycyl-L-methionine + H2O <=> Glycine + L-methionine | cytosol | 3.4.11.23 | JCM10003_RS06560 or JCM10003_RS01725 | -
Hydrolysis of Glycyl-L-asparagine | Glycyl-L-asparagine + H2O <=> L-asparagine + Glycine | cytosol | 3.4.11.23 | JCM10003_RS06560 or JCM10003_RS01725 | -
Hydrolysis of Glycyl-L-aspartate | Glycyl-L-aspartate + H2O <=> L-aspartate + Glycine | cytosol | 3.4.11.23 | JCM10003_RS01725 or JCM10003_RS06560 | -
Hydrolysis of Glycyl-L-glutamine | Glycyl-L-glutamine + H2O <=> L-glutamine + Glycine | cytosol | 3.4.11.23 | JCM10003_RS06560 or JCM10003_RS01725 | -
Hydrolysis of Glycyl-L-glutamate | Glycyl-L-glutamate + H2O <=> L-glutamate + Glycine | cytosol | 3.4.11.23 | JCM10003_RS06560 or JCM10003_RS01725 | -
Hydrolysis of Glycylleucine | Glycylleucine + H2O <=> Glycine + L-leucine | cytosol | 3.4.11.2 | JCM10003_RS06560 or JCM10003_RS01725 | -
Hydrolysis of Glycylphenylalanine | Glycylphenylalanine + H2O <=> Glycine + L-phenylalanine | cytosol | 3.4.11.2 | JCM10003_RS01725 or JCM10003_RS06560 | -
Hydrolysis of Prolylglycine | Glycylproline + H2O <=> Glycine + L-proline | cytosol | 3.4.13.18 | JCM10003_RS06560 or JCM10003_RS01725 | -
Hydrolysis of Glycyl-L-tyrosine | Glycyl-L-tyrosine + H2O <=> Glycine + L-tyrosine | cytosol | 3.4.11.23 | JCM10003_RS06560 or JCM10003_RS01725 | -
Gly-Cys aminopeptidase | Gly-Cys + H2O => L-cysteine + Glycine | cytosol | - | JCM10003_RS01725 or JCM10003_RS06560 | -

Subsystem: Peptide metabolism